valine degradation I in an organism or community that the file does not name
Subsystem of Oxford Tomato Core Model (cropsinsilico/ODE_FBA_Photosynthesis2021), a genome-scale metabolic model of an organism or community that the file does not name. It holds 6 reactions.

- ISOBUTYRYL-COA [mitochondrion] + UBIQUINONE [mitochondrion innermembrane interacting with cristal space] → UBIQUINOL [mitochondrion innermembrane interacting with cristal space] + METHACRYL-COA [mitochondrion]. MEPROPCOA-FAD-RXN:2-methylacyl-CoA dehydrogenase (EC 1.3.99.12), no gene assigned.
- METHACRYL-COA + H2O → CPD-12173 in the mitochondrion. METHYLACYLYLCOA-HYDROXY-RXN:Enoyl-CoA hydratase (EC 4.2.1.17), no gene assigned.
- CPD-12173 + H2O → CPD-12175 + CO-A + H+ in the mitochondrion. 3-HYDROXYISOBUTYRYL-COA-HYDROLASE-RXN:NIL (EC 3.1.2.4), no gene assigned.
- NAD + CPD-12175 → NADH + H+ + CH3-MALONATE-S-ALD in the mitochondrion. 3-HYDROXYISOBUTYRATE-DEHYDROGENASE-RXN:NIL (EC 1.1.1.31), no gene assigned.
- L-Valine + 2-KETOGLUTARATE ⇌ 2-KETO-ISOVALERATE + L-Glutamate in the mitochondrion. BRANCHED-CHAINAMINOTRANSFERVAL-RXN:Branched-chain amino acid aminotransferase (EC 2.6.1.42), no gene assigned.
- 2-KETOGLUTARATE + L-Valine ⇌ 2-KETO-ISOVALERATE + L-Glutamate in the plastid. BRANCHED-CHAINAMINOTRANSFERVAL-RXN:Branched-chain amino acid aminotransferase (EC 2.6.1.42), no gene assigned.